One subsystem of AGORA2 Clostridium tyrobutyricum DSM 2637, a genome-scale metabolic model of Clostridium tyrobutyricum DSM 2637, version 2.01: 12 reactions and 14 genes.

1. acyl-carrier protein synthase, EC 2.7.8.7
   apoprotein + CoA => acyl carrier protein + H+ + adenosine 3,5-bismonophosphate(4-)  (cytosol)
   Genes: g.207086.CDS.2936 or g.207086.CDS.964

2. ATP:Pantothenate 4-Phosphotransferase, EC 2.7.1.33
   ATP + pantetheine <=> ADP + H+ + Pantetheine 4-phosphate  (cytosol)
   Genes: 1121342.4.1911_9.peg

3. Phosphopantetheine Adenylyltransferase (Ec 2.7.7.3)
   ATP + H+ + Pantetheine 4-phosphate => Dephospho-CoA + Diphosphate  (cytosol)
   Genes: 1121342.4.1810_16.peg or 1121342.4.745_15.peg

4. Dephospho Coenzyme A Kinase, EC 2.7.1.24
   ATP + Dephospho-CoA => ADP + CoA + H+  (cytosol)
   Genes: 1121342.4.2298_12.peg

5. 2 dehydropantoate formaldehyde lyase 3 methyl 2 oxobutanoate forming
   2-Dehydropantoate <=> 3-methyl-2-oxobutanoate + formaldehyde  (cytosol)
   Genes: g.207086.CDS.358

6. 3-methyl-2-oxobutanoate hydroxymethyltransferase, EC 2.1.2.11
   3-methyl-2-oxobutanoate + H2O + 5,10-Methylenetetrahydrofolate => 2-Dehydropantoate + 5,6,7,8-Tetrahydrofolate  (cytosol)
   Genes: 1121342.4.601.peg

7. 2-dehydropantoate 2-reductase, EC 1.1.1.169
   2-Dehydropantoate + H+ + NADPH => NADP+ + (R)-Pantoate  (cytosol)
   Genes: 1121342.4.2925.peg

8. pantothenate synthase, EC 6.3.2.1
   beta-alanine + ATP + (R)-Pantoate => AMP + H+ + (R)-Pantothenate + Diphosphate  (cytosol)
   Genes: 1121342.4.602.peg

9. Pantothenate Kinase, EC 2.7.1.33
   ATP + (R)-Pantothenate => D-4-Phosphopantothenate + ADP + H+  (cytosol)
   Genes: 1121342.4.1911_9.peg

10. Phosphopantothenate-Cysteine Ligase, EC 6.3.2.-, 6.3.2.5
   D-4-Phosphopantothenate + ATP + L-cysteine => N-((R)-4-Phosphopantothenoyl)-L-cysteine + AMP + H+ + Diphosphate  (cytosol)
   Genes: 1121342.3.peg.1566 or 1121342.3.peg.501

11. Phosphopantothenoylcysteine Decarboxylase, EC 4.1.1.36
   N-((R)-4-Phosphopantothenoyl)-L-cysteine + H+ => CO2 + Pantetheine 4-phosphate  (cytosol)
   Genes: 1121342.4.1668.peg or 1121342.4.727.peg

12. (R)-4-Phosphopantothenate:L-Cysteine Ligase Ec:6.3.2.5
   D-4-Phosphopantothenate + CTP + L-cysteine => N-((R)-4-Phosphopantothenoyl)-L-cysteine + CMP + H+ + Diphosphate  (cytosol)
   Genes: 1121342.4.1668.peg or 1121342.4.727.peg

Genes: g.207086.CDS.358, g.207086.CDS.2936, g.207086.CDS.964, 1121342.4.2298_12.peg, 1121342.4.2925.peg, 1121342.4.601.peg, 1121342.4.602.peg, 1121342.4.1911_9.peg, 1121342.4.1668.peg, 1121342.4.727.peg, 1121342.3.peg.1566, 1121342.3.peg.501, 1121342.4.1810_16.peg, 1121342.4.745_15.peg

Subsystem: CoA synthesis